Reactions with no subsystem in Rodentibacter pneumotropicus DSM 21403
Subsystem of EMBL GEMs Rodentibacter pneumotropicus DSM 21403, a genome-scale metabolic model of Rodentibacter pneumotropicus DSM 21403. It holds 9 reactions and 8 genes.

reaction | equation | compartment | EC | gene rule | PMID
FLDR: Flavodoxin reductase (NADPH) | H+ + Nicotinamide adenine dinucleotide phosphate - reduced + Flavodoxin (oxidized) - obsolete => Nicotinamide adenine dinucleotide phosphate + Flavodoxin (reduced) - obsolete | cytosol | 1.19.1.1, 1.19.1. | - | -
GRXR: Glutaredoxin reductase | Glutaredoxin (oxidized) + 2 Reduced glutathione => Glutaredoxin (reduced) + Oxidized glutathione | cytosol | 1.8.4.2 | grxB [WP_018355713_1] or TR34_RS03110 [WP_018356102_1] or TR34_RS09295 [WP_018356685_1] or grxD [WP_018357028_1] | -
SCYSSL_1: SCYSSL | 2 Reduced glutathione + S-Sulfo-L-cysteine <=> L-Cysteine + Oxidized glutathione + H+ + Sulfite | cytosol | - | - | -
SHSL1_1: O succinylhomoserine lyase  L cysteine | L-Cysteine + O-Succinyl-L-homoserine => H+ + Succinate + L Cystathionine | cytosol | - | TR34_RS06810 [WP_018357019_1] | -
CYSTL_1: Cystathionine b lyase | H2O + L Cystathionine => L-Homocysteine + Ammonium + Pyruvate | cytosol | - | - | -
Growth: Biomass reaction | 0.000215957 10-Formyltetrahydrofolate + 0.497466 L-Alanine + 0.000215957 S-Adenosyl-L-methionine + 0.286451 L-Arginine + 0.233442 L-Asparagine + 0.233442 L-Aspartate + 52.4155 ATP + 0.00504062 Calcium + 0.00504062 Chloride + 0.000557809 Coenzyme A + 9.68419e-05 Co2+ + 0.129292 CTP + 0.000686609 Cu2+ + 0.0886878 L-Cysteine + 0.0253397 DATP + 0.0261638 DCTP + 0.0261638 DGTP + 0.0253397 DTTP + 0.000215957 Flavin adenine dinucleotide oxidized + 0.00650293 Fe2+ + 0.00756142 Fe3+ + 0.254849 L-Glutamine + 0.254849 L-Glutamate + 0.59329 Glycine + 0.208303 GTP + 47.0666 H2O + 0.0917461 L-Histidine + 0.281354 L-Isoleucine + 0.189029 Potassium + 0.436303 L-Leucine + 0.332324 L-Lysine + 0.148832 L-Methionine + 0.00840103 Magnesium + 0.000215957 5,10-Methylenetetrahydrofolate + 0.000669178 Mn2+ + 9.68419e-05 Menaquinol 8 + 0.00177318 Nicotinamide adenine dinucleotide + 0.000432883 Nicotinamide adenine dinucleotide phosphate + 0.179414 L-Phenylalanine + 0.214074 L-Proline + 0.000215957 Pyridoxal 5'-phosphate + 0.000215957 Riboflavin + 0.208977 L-Serine + 0.004201 Sulfate + 0.000215957 5,6,7,8-Tetrahydrofolate + 0.000215957 Thiamine diphosphate + 0.245675 L-Threonine + 0.0550478 L-Tryptophan + 0.133541 L-Tyrosine + 0.0968419 Undecaprenyl-diphospho-N-acetylmuramoyl-(N-acetylglucosamine)-L-ala-D-glu-meso-2,6-diaminopimeloyl-D-ala-D-ala + 0.139553 UTP + 0.409798 L-Valine + 0.000330231 Zinc => 52.2462 ADP + 52.2462 H+ + 52.242 Phosphate + 0.749462 Diphosphate | cytosol | - | - | -
KARA1i: Acetohydroxy acid isomeroreductase | (S)-2-Acetolactate + H+ + Nicotinamide adenine dinucleotide phosphate - reduced => (R)-2,3-Dihydroxy-3-methylbutanoate + Nicotinamide adenine dinucleotide phosphate | cytosol | 1.1.1.86 | ilvC [WP_018357269_1] | -
PPTHpp: Phosphonate hydrogenase (periplasm) | H2O + Phosphonate => H2 + Phosphate | periplasm | - | phoA [WP_018356171_1] | -
XYLI2i: Xylose isomerase | D-Fructose => D-Glucose | cytosol | 5.3.1.5 | xylA [WP_018356218_1] | -